Ubiquinone Biosynthesis in Campylobacter jejuni subsp. jejuni NCTC 11168 = ATCC 700819
Subsystem of Campylobacter_jejuni_subsp._jejuni_NCTC_11168_SEED_model (yw595/SEED), a genome-scale metabolic model of Campylobacter jejuni subsp. jejuni NCTC 11168 = ATCC 700819. It holds 3 reactions and 4 genes.

1. rxn03397, EC 2.1.1.-
   S-Adenosyl-L-methionine + 2-Octaprenyl-6-methoxy-1,4-benzoquinone → S-Adenosyl-homocysteine + H+ + 2-Octaprenyl-3-methyl-6-methoxy-1,4-benzoquinone  (cytosol)
   Genes: peg.293

2. Hydroxybenzoate octaprenyltransferase (rxn03893), EC 2.5.1.-
   4-Hydroxybenzoate + Farnesylfarnesylgeraniol → PPi + 3-Octaprenyl-4-hydroxybenzoate  (cytosol)
   Genes: peg.153

3. Octaprenyl-hydroxybenzoate decarboxylase (rxn03393), EC 4.1.1.-
   H+ + 3-Octaprenyl-4-hydroxybenzoate → CO2 + 2-Octaprenylphenol  (cytosol)
   Genes: (peg.508) or (peg.707)

Genes: peg.293, peg.508, peg.707, peg.153